KBase model GCF_000014765.1: Phenylalanine, tyrosine and tryptophan biosynthesis
Organism: Nitrosomonas eutropha C91
19 reactions and 17 genes.
The model file names no subsystems; reactions are grouped by the subsystem or pathway that their identifiers have in BiGG, VMH, KEGG or MetaCyc, so a group may be only a fragment of its pathway.

1. L-arogenate:NADP+ oxidoreductase (rxn00526_c0), EC 1.3.1.78, 1.3.1.79
   NADP + Pretyrosine → NADPH + CO2 + L-Tyrosine  (cytosol)
   Genes: NEUT_RS07940
   KEGG R00733

2. ATP:shikimate 3-phosphotransferase (rxn01739_c0), EC 2.7.1.71
   ATP + Shikimate ⇌ ADP + H+ + 3-phosphoshikimate  (cytosol)
   Genes: NEUT_RS01950
   KEGG R02412

3. Phosphoenolpyruvate:3-phosphoshikimate 5-O-(1-carboxyvinyl)-transferase (rxn02476_c0), EC 2.5.1.19
   Phosphoenolpyruvate + 3-phosphoshikimate ⇌ Phosphate + 5-O--1-Carboxyvinyl-3-phosphoshikimate  (cytosol)
   Genes: NEUT_RS02045
   KEGG R03460

4. 5-O-(1-Carboxyvinyl)-3-phosphoshikimate phosphate-lyase (chorismate-forming) (rxn01255_c0), EC 4.2.3.5
   5-O--1-Carboxyvinyl-3-phosphoshikimate → Phosphate + Chorismate  (cytosol)
   Genes: NEUT_RS09930
   KEGG R01714

5. Chorismate pyruvate-lyase (amino-accepting) (rxn00727_c0), EC 4.1.3.27
   L-Glutamine + Chorismate → Pyruvate + L-Glutamate + H+ + Anthranilate  (cytosol)
   Genes: NEUT_RS10665 and NEUT_RS00700
   KEGG R00986

6. N-(5-Phospho-D-ribosyl)anthranilate:pyrophosphate phosphoribosyl-transferase (rxn00791_c0), EC 2.4.2.18
   Anthranilate + PRPP → PPi + H+ + N-5-phosphoribosyl-anthranilate  (cytosol)
   Genes: NEUT_RS00695
   KEGG R01073

7. N-(5-Phospho-beta-D-ribosyl)anthranilate ketol-isomerase (rxn02508_c0), EC 5.3.1.24
   N-5-phosphoribosyl-anthranilate ⇌ 1-(2-carboxyphenylamino)-1-deoxyribulose 5-phosphate  (cytosol)
   Genes: NEUT_RS05855
   KEGG R03509

8. 1-(2-Carboxyphenylamino)-1-deoxy-D-ribulose-5-phosphate carboxy-lyase(cyclizing) (rxn02507_c0), EC 4.1.1.48
   H+ + 1-(2-carboxyphenylamino)-1-deoxyribulose 5-phosphate → H2O + CO2 + Indoleglycerol phosphate  (cytosol)
   Genes: NEUT_RS00690
   KEGG R03508

9. (1S,2R)-1-C-(indol-3-yl)glycerol 3-phosphate D-glyceraldehyde-3-phosphate-lyase (rxn01682_c0), EC 4.1.2.8, 4.2.1.20
   Indoleglycerol phosphate ⇌ Glyceraldehyde3-phosphate + indol  (cytosol)
   Genes: NEUT_RS05865 and NEUT_RS05860
   KEGG R02340

10. L-serine hydro-lyase (adding indole; L-tryptophan-forming) (rxn00474_c0), EC 4.2.1.122, 4.2.1.20
   L-Serine + indol → H2O + L-Tryptophan  (cytosol)
   Genes: NEUT_RS05865 and NEUT_RS05860
   KEGG R00674

11. chorismate pyruvate-lyase (amino-accepting; anthranilate-forming) (rxn00726_c0), EC 4.1.3.27
   NH3 + Chorismate → H2O + Pyruvate + H+ + Anthranilate  (cytosol)
   Genes: NEUT_RS10665 and NEUT_RS00700
   KEGG R00985

12. Chorismate pyruvatemutase (rxn01256_c0), EC 5.4.99.5
   Chorismate → Prephenate  (cytosol)
   KEGG R01715

13. prephenate hydro-lyase (decarboxylating; phenylpyruvate-forming) (rxn01000_c0), EC 4.2.1.51, 4.2.1.91
   H+ + Prephenate → H2O + CO2 + Phenylpyruvate  (cytosol)
   Genes: NEUT_RS07950
   KEGG R01373

14. L-arogenate:2-oxoglutarate aminotransferase (rxn01270_c0), EC 2.6.1.57, 2.6.1.78
   Oxaloacetate + Pretyrosine ⇌ L-Aspartate + Prephenate  (cytosol)
   Genes: NEUT_RS07945
   KEGG R01731

15. Shikimate:NADP+ 3-oxidoreductase (rxn01740_c0), EC 1.1.1.25, 1.1.1.282
   NADP + Shikimate ⇌ NADPH + H+ + 3-Dehydroshikimate  (cytosol)
   Genes: NEUT_RS02520
   KEGG R02413

16. Phosphoenolpyruvate:D-erythrose-4-phosphate C-(1-carboxyvinyl)transferase (phosphate hydrolysing, 2-carboxy-2-oxoethyl-forming) (rxn01332_c0), EC 2.5.1.54, 4.1.2.15
   H2O + Phosphoenolpyruvate + D-Erythrose4-phosphate → Phosphate + DAHP  (cytosol)
   Genes: NEUT_RS06785
   KEGG R01826

17. 2-Dehydro-3-deoxy-D-arabino-heptonate 7-phosphate phosphate-lyase (cyclyzing) (rxn02212_c0), EC 4.2.3.4
   DAHP → Phosphate + 5-Dehydroquinate  (cytosol)
   Genes: NEUT_RS01945
   KEGG R03083

18. 3-Dehydroquinate hydro-lyase (rxn02213_c0), EC 4.2.1.10
   5-Dehydroquinate → H2O + 3-Dehydroshikimate  (cytosol)
   Genes: NEUT_RS09645
   KEGG R03084

19. L-arogenate:NAD+ oxidoreductase (rxn00525_c0), EC 1.3.1.43, 1.3.1.79
   NAD + Pretyrosine → NADH + CO2 + L-Tyrosine  (cytosol)
   Genes: NEUT_RS07940
   KEGG R00732